One subsystem of AAA044N04 (joshamilton/Hamilton_acI_2017), a genome-scale metabolic model of an organism or community that the file does not name: 10 reactions and 6 genes.
The model file names no subsystems; reactions are grouped by the subsystem or pathway that their identifiers have in BiGG, VMH, KEGG or MetaCyc, so a group may be only a fragment of its pathway.

reaction | equation | compartment | EC | gene rule | PMID
ATP: 4-(Cytidine 5'-diphospho)-2-C-methyl-D-erythritol | 4--cytidine5-diphospho-2-C-methyl-D-erythritol ⇌ 2-phospho-4--cytidine5-diphospho-2-C-methyl-D-erythritol | cytosol | 2.7.1.148 | AAA044N04_CDS_2065 | -
2-Phospho-4-(cytidine 5'-diphospho)-2-C-methyl-D-erythritol | 2-phospho-4--cytidine5-diphospho-2-C-methyl-D-erythritol ⇌ CMP + 2-C-methyl-D-erythritol2-4-cyclodiphosphate | cytosol | 4.6.1.12 | AAA044N04_CDS_2022 | -
isopentenyl-diphosphate:NAD(P)+ oxidoreductase | 1-Hydroxy-2-methyl-2-butenyl 4-diphosphate → Isopentenyldiphosphate | cytosol | 1.17.1.2 | AAA044N04_CDS_2094 | -
trans,trans-Farnesyl-diphosphate:isopentenyl-diphosphate | Isopentenyldiphosphate + Farnesyldiphosphate → Geranylgeranyl diphosphate | cytosol | 2.5.1.29 | AAA044N04_CDS_2288 or AAA044N04_CDS_2558 | -
Geranyl-diphosphate:isopentenyl-diphosphate geranyltrans-transferase | Isopentenyldiphosphate + Geranyldiphosphate → Farnesyldiphosphate | cytosol | 2.5.1.10 | AAA044N04_CDS_2288 or unknown genes and AAA044N04_CDS_2558 and unknown gene) | -
Dimethylallyl-diphosphate:isopentenyl-diphosphate | Isopentenyldiphosphate + DMAPP → Geranyldiphosphate | cytosol | 2.5.1.1 | unknown genes and AAA044N04_CDS_2558 and unknown gene | -
dimethyallyl diphosphate:NADP+ oxidoreductase | 1-Hydroxy-2-methyl-2-butenyl 4-diphosphate → DMAPP | cytosol | 1.17.1.2 | AAA044N04_CDS_2094 | -
1-Deoxy-D-xylulose-5-phosphate isomeroreductase | 2-C-methyl-D-erythritol4-phosphate ⇌ 1-deoxy-D-xylulose5-phosphate | cytosol | 1.1.1.267 | AAA044N04_CDS_1570 | -
1-hydroxy-2-methyl-2-(E)-butenyl 4-diphosphate reductase (ipdp) | 1-Hydroxy-2-methyl-2-butenyl 4-diphosphate → Isopentenyldiphosphate | cytosol | 1.17.1.2 | AAA044N04_CDS_2094 | -
1-hydroxy-2-methyl-2-(E)-butenyl 4-diphosphate reductase (dmpp) | 1-Hydroxy-2-methyl-2-butenyl 4-diphosphate → DMAPP | cytosol | 1.17.1.2 | AAA044N04_CDS_2094 | -

Subsystem: Terpenoid backbone biosynthesis